One subsystem of AGORA2 Enterococcus faecalis TX0470, a genome-scale metabolic model of Enterococcus faecalis TX0470, version 2.01: 14 reactions and 18 genes.

1. aspartate kinase, irreversible
   L-aspartate + ATP → 4-Phospho-L-aspartate + ADP  (cytosol)
   Genes: 749507.3.1268.peg

2. aspartate-semialdehyde dehydrogenase, EC 1.2.1.11
   L-Aspartate 4-semialdehyde + NADP+ + phosphate ⇌ 4-Phospho-L-aspartate + H+ + NADPH  (cytosol)
   Genes: 749507.3.428_2.peg

3. choline dehydrogenase, EC 1.1.1.-, 1.1.1.1
   Choline + NAD+ → betaine aldehyde + H+ + NADH  (cytosol)
   Genes: HMPREF9510_RS15620 or HMPREF9510_RS04790 or WP_002407894.1 or HMPREF9510_RS14690 or WP_002407051.1

4. L-Serine hydro-lyase (adding homocysteine)
   Hydrogen sulfide + L-serine → L-cysteine + H2O  (cytosol)
   Genes: HMPREF9510_RS09970

5. glycine cleavage complex, EC 2.1.2.10
   S-Aminomethyldihydrolipoylprotein + 5,6,7,8-Tetrahydrofolate → Dihydrolipolprotein + 5,10-Methylenetetrahydrofolate + Ammonium  (cytosol)
   Genes: (HMPREF9510_RS06800 and unknown gene) or (WP_002360141.1 or HMPREF9510_RS15830)

6. glycine-cleavage complex, EC 1.8.1.4
   Dihydrolipolprotein + NAD+ → H+ + Lipoylprotein + NADH  (cytosol)
   Genes: (unknown gene and HMPREF9510_RS06800) or (unknown gene and HMPREF9510_RS06800 and unknown gene)

7. glycine hydroxymethyltransferase
   L-serine + 5,6,7,8-Tetrahydrofolate → Glycine + H2O + 5,10-Methylenetetrahydrofolate  (cytosol)
   Genes: 749507.3.683.peg

8. homoserine dehydrogenase (NADH), EC 1.1.1.3
   L-homoserine + NAD+ ⇌ L-Aspartate 4-semialdehyde + H+ + NADH  (cytosol)
   Genes: 749507.3.606.peg

9. homoserine dehydrogenase (NADPH), EC 1.1.1.3
   L-homoserine + NADP+ ⇌ L-Aspartate 4-semialdehyde + H+ + NADPH  (cytosol)
   Genes: 749507.3.606.peg

10. homoserine kinase, EC 2.7.1.39
   ATP + L-homoserine → ADP + H+ + O-phosphonato-L-homoserine(2-)  (cytosol)
   Genes: 749507.3.604_6.peg

11. Threonine Synthase, EC 4.2.3.1
   H2O + O-phosphonato-L-homoserine(2-) → phosphate + L-threonine  (cytosol)
   Genes: 749507.3.605.peg

12. L-Threonine Deaminase, EC 4.3.1.19
   L-threonine → 2-Oxobutanoate + Ammonium  (cytosol)
   Genes: 749507.3.709_1.peg

13. 3-Phospho-D-glycerateNAD+ 2-oxidoreductase, EC 1.1.1.95
   3-Phospho-D-glycerate + NAD+ ⇌ 3-phosphonatooxypyruvate(3-) + H+ + NADH  (cytosol)
   Genes: 749507.3.2725.peg

14. serine-pyruvate aminotransferase, EC 2.6.1.51
   Pyruvate + L-serine ⇌ L-alanine + 3-hydroxypyruvate  (cytosol)
   Genes: HMPREF9510_RS17085 and HMPREF9510_RS17085

Subsystem: Glycine, serine, alanine, and threonine metabolism